KBase model GCF_001025155.1: Peptidoglycan biosynthesis
Organism: Bifidobacterium angulatum DSM 20098 = JCM 7096
7 reactions and 4 genes.
The model file names no subsystems; reactions are grouped by the subsystem or pathway that their identifiers have in BiGG, VMH, KEGG or MetaCyc, so a group may be only a fragment of its pathway.

reaction | equation | compartment | EC | gene rule | PMID
Undecaprenyl-diphosphate phosphohydrolase | H2O + Bactoprenyl diphosphate → Phosphate + 2 H+ + Undecaprenylphosphate | cytosol | 3.6.1.27 | BBAG_RS03820 | -
UDPMurAc(oyl-L-Ala-D-gamma-Glu-L-Lys-D-Ala-D-Ala):undecaprenyl-phosphate phospho-N-acetylmuramoyl-pentapeptide-transferase | Undecaprenylphosphate + UDPMurAc(oyl-L-Ala-D-gamma-Glu-L-Lys-D-Ala-D-Ala) ⇌ UMP + MurAc(oyl-L-Ala-D-gamma-Glu-L-Lys-D-Ala-D-Ala)-diphospho- undecaprenol | cytosol | 2.7.8.13 | mraY | -
UDP-N-acetylmuramoyl-L-alanyl-gamma-D-glutamyl-meso-2,6-diaminopimeloyl-D-alanyl-D-alanine:undecaprenyl-phosphate phospho-N-acetylmuramoyl-pentapeptide-transferase | Undecaprenylphosphate + UDP-N-acetylmuramoyl-L-alanyl-D-glutamyl-6-carboxy-L-lysyl-D-alanyl- D-alanine ⇌ UMP + Undecaprenyl-diphospho-N-acetylmuramoyl-L-alanyl-D-glutamyl-meso-2-6-diaminopimeloyl-D-alanyl-D-alanine | cytosol | 2.7.8.13 | mraY | -
UDP-N-acetyl-D-glucosamine:undecaprenyl-diphospho-N-acetylmuramoyl-L-alanyl-gamma-D-glutamyl-meso-2,6-diaminopimeloyl-D-alanyl-D-alanine 4-beta-N-acetylglucosaminlytransferase | UDP-N-acetylglucosamine + Undecaprenyl-diphospho-N-acetylmuramoyl-L-alanyl-D-glutamyl-meso-2-6-diaminopimeloyl-D-alanyl-D-alanine ⇌ UDP + Undecaprenyl-diphospho-N-acetylmuramoyl--N-acetylglucosamine-L-ala-D-glu-meso-2-6-diaminopimeloyl-D-ala-D-ala | cytosol | 2.4.1.227 | BBAG_RS02635 | -
Undecaprenyl-diphospho-N-acetylmuramoyl-(N-acetylglucosamine)- | ATP + NH3 + Undecaprenyl-diphospho-N-acetylmuramoyl--N-acetylglucosamine-L-ala-D-glu-meso-2-6-diaminopimeloyl-D-ala-D-ala → ADP + Phosphate + H+ + Undecaprenyl-diphospho-N-acetylmuramoyl-(N-acetylglucosamine)-L-alanyl-D-glutaminyl-meso-2,6-diaminopimeloyl-D-alanyl-D-alanine | cytosol | 6.3.1.2 | glnA and glnA | -
UDP-N-acetyl-D-glucosamine:N-acetyl-alpha-D-muramyl(oyl-L-Ala-gamma-D-Glu-L-Lys-D-Ala-D-Ala)-diphosphoundecaprenol 4-beta-N-acetylglucosaminlytransferase | UDP-N-acetylglucosamine + MurAc(oyl-L-Ala-D-gamma-Glu-L-Lys-D-Ala-D-Ala)-diphospho- undecaprenol ⇌ UDP + Undecaprenyl-diphospho-N-acetylmuramoyl-(N-acetylglucosamine)-L-alanyl-gamma-D-glutamyl-L-lysyl-D-alanyl-D-alanine | cytosol | 2.4.1.227 | BBAG_RS02635 | -
Undecaprenyl-diphospho-N-acetylmuramoyl-(N-acetylglucosamine)-L-alanyl-gamma-D-glutamyl-L-lysyl-D-alanyl-D-alanine:ammonia ligase (ADP-forming) | ATP + NH3 + Undecaprenyl-diphospho-N-acetylmuramoyl-(N-acetylglucosamine)-L-alanyl-gamma-D-glutamyl-L-lysyl-D-alanyl-D-alanine → ADP + Phosphate + H+ + Undecaprenyl-diphospho-N-acetylmuramoyl-(N-acetylglucosamine)-L-alanyl-D-isoglutaminyl-L-lysyl-D-alanyl-D-alanine | cytosol | 6.3.5.- | glnA and glnA | -